One subsystem of Neisseria gonorrhoeae FA 1090 SEED model (ModelSEED/ProjectNotebooks), a genome-scale metabolic model of Neisseria gonorrhoeae FA 1090: 3 reactions and 3 genes.

- Glucose-1-phosphate + TTP <=> PPi + dTDPglucose in the cytosol. dTTP:alpha-D-glucose-1-phosphate thymidylyltransferase (EC 2.7.7.24), encoded by peg.1672.
- dTDPglucose => H2O + dTDP-4-oxo-6-deoxy-D-glucose in the cytosol. dTDPglucose 4,6-hydro-lyase (EC 4.2.1.46), encoded by peg.1671.
- NADP + dTDP-rhamnose <=> NADPH + H+ + dTDP-4-oxo-L-rhamnose in the cytosol. dTDP-6-deoxy-L-mannose:NADP+ 4-oxidoreductase (EC 1.1.1.133), encoded by peg.588.

Subsystem: dTDP-rhamnose synthesis